Alternate Carbon Metabolism in an organism or community that the file does not name
Subsystem of bin26.fa_assembly.RAST.mdl (vicru93/Community-scale-metabolic-modelling-in-AD), a genome-scale metabolic model of an organism or community that the file does not name. It holds 3 reactions and 11 genes.
The model file names no subsystems; reactions are grouped by the subsystem or pathway that their identifiers have in BiGG, VMH, KEGG or MetaCyc, so a group may be only a fragment of its pathway.

- H2O + LACT ⇌ D-Glucose + Galactose in the cytosol. Lactose galactohydrolase (EC 3.2.1.23, 3.2.1.108), encoded by bin26.fa_assembly.RAST.CDS.890 and bin26.fa_assembly.RAST.CDS.1678 and bin26.fa_assembly.RAST.CDS.1798_mRNA and bin26.fa_assembly.RAST.CDS.890_mRNA and bin26.fa_assembly.RAST.CDS.1798 and bin26.fa_assembly.RAST.CDS.547 and bin26.fa_assembly.RAST.CDS.1678_mRNA and bin26.fa_assembly.RAST.CDS.547_mRNA.
- D-Glucose ⇌ D-Fructose in the cytosol. D-glucose aldose-ketose-isomerase (EC 5.3.1.5), encoded by bin26.fa_assembly.RAST.CDS.1038.
- ATP + D-Fructose → ADP + H+ + D-fructose-6-phosphate in the cytosol. ATP:D-fructose 6-phosphotransferase (EC 2.7.1.1, 2.7.1.4), encoded by bin26.fa_assembly.RAST.CDS.1061 and bin26.fa_assembly.RAST.CDS.1061_mRNA.

Genes: bin26.fa_assembly.RAST.CDS.890, bin26.fa_assembly.RAST.CDS.1678, bin26.fa_assembly.RAST.CDS.1798_mRNA, bin26.fa_assembly.RAST.CDS.890_mRNA, bin26.fa_assembly.RAST.CDS.1798, bin26.fa_assembly.RAST.CDS.547, bin26.fa_assembly.RAST.CDS.1678_mRNA, bin26.fa_assembly.RAST.CDS.547_mRNA, bin26.fa_assembly.RAST.CDS.1061, bin26.fa_assembly.RAST.CDS.1061_mRNA, bin26.fa_assembly.RAST.CDS.1038